pan_model (felipeg210303/GEMcompare): Cofactors, Vitamins, Prosthetic Groups, Pigments (part 2 of 2)
Organism: an organism or community that the file does not name
204 reactions and 387 genes.

87. Lipoate synthase (LIPOS)
   [4Fe-4S] iron-sulfur cluster + 2 S-Adenosyl-L-methionine + H+ + NAD+ + Octanoate (protein bound) => [2Fe-2S] iron-sulfur cluster + 2 5-Deoxyadenosine + 2 Fe2+ + Lipoate (protein bound) + 2 L-Methionine + NADH  (cytosol)
   Genes: x (568) or x (14444)

88. Aspartate 1-decarboxylase (ASP1DC), EC 4.1.1.11, 4.1.1.15
   L-Aspartate + H+ => Beta-Alanine + CO2  (cytosol)
   Genes: x (551)

89. Pantothenate synthase (PANTS), EC 6.3.2.1
   Beta-Alanine + ATP + (R)-Pantoate => AMP + H+ + (R)-Pantothenate + Diphosphate  (cytosol)
   Genes: x (1559)

90. Pantothenate kinase (PNTK), EC 2.7.1.33
   ATP + (R)-Pantothenate => D-4-Phosphopantothenate + ADP + H+  (cytosol)
   Genes: x (2863) or x (7093)

91. Phosphopantothenate-cysteine ligase (PPNCL), EC 6.3.2.5
   D-4-Phosphopantothenate + CTP + L-Cysteine => N-((R)-4-Phosphopantothenoyl)-L-cysteine + CDP + H+ + Phosphate  (cytosol)
   Genes: x (141)

92. Phosphopantothenoylcysteine decarboxylase (PPCDC), EC 4.1.1.36
   N-((R)-4-Phosphopantothenoyl)-L-cysteine + H+ => CO2 + Pantetheine 4-phosphate  (cytosol)
   Genes: x (141)

93. Pantetheine-phosphate adenylyltransferase (PTPATi), EC 2.7.7.3
   ATP + H+ + Pantetheine 4-phosphate => Dephospho-CoA + Diphosphate  (cytosol)
   Genes: x (3041) or x (6966) or x (8933)

94. Dephospho-CoA kinase (DPCOAK), EC 2.7.1.24
   ATP + Dephospho-CoA => ADP + CoA + H+  (cytosol)
   Genes: x (1253)

95. ATP:pantetheine 4-phosphotransferase (APNPT), EC 2.7.1.33, 2.7.1.34
   ATP + Pantetheine <=> ADP + H+ + Pantetheine 4-phosphate  (cytosol)
   Genes: x (2863) or x (7093)

96. Phosphopantothenate-cysteine ligase (PPNCL2), EC 6.3.2.5
   D-4-Phosphopantothenate + CTP + L-Cysteine => N-((R)-4-Phosphopantothenoyl)-L-cysteine + CMP + H+ + Diphosphate  (cytosol)
   Genes: x (141)

97. 4-Phosphopantothenate:L-cysteine ligase (PPNCL3), EC 6.3.2, 6.3.2.5
   D-4-Phosphopantothenate + ATP + L-Cysteine => N-((R)-4-Phosphopantothenoyl)-L-cysteine + AMP + H+ + Diphosphate  (cytosol)
   Genes: x (141)

98. Undecaprenyl diphosphate synthase (UDCPDPS), EC 2.5.1, 2.5.1.31, 2.5.1.
   Farnesyl diphosphate + 8 Isopentenyl diphosphate => 8 Diphosphate + Undecaprenyl diphosphate  (cytosol)
   Genes: x (410)

99. Undecaprenyl-diphosphate synthase (UDPDPS)
   All trans Decaprenyl diphosphate + Isopentenyl diphosphate => Diphosphate + Undecaprenyl diphosphate  (cytosol)
   Genes: x (410)

100. UDPDPS2
   (E,E,E,E,E,E,E,Z,Z) Decaprenyl diphosphate + Isopentenyl diphosphate => Diphosphate + Undecaprenyl diphosphate  (cytosol)
   Genes: x (410)

101. cephalosporin C deacetylase (R03062)
   Cephalosporin C + H2O <=> Acetate + Deacetylcephalosporin C + H+  (cytosol)
   Genes: x (3801) or x (3812) or x (12023)

102. D-glucose-6-phosphate:NAD[c] +oxidoreductase (R10519)
   D-Glucose 6-phosphate + NAD+ => 3-Dehydro-D-glucose6-phosphate + H+ + NADH  (cytosol)
   Genes: x (3536) or x (4249) or x (8930)

103. 3-Hydroxyglutaryl-ACP methyl ester hydro-lyase (HGLACPHL)
   3-Hydroxyglutaryl-ACP methyl ester => Enoylglutaryl-[acyl-carrier protein] methyl ester + H2O  (cytosol)
   Genes: x (348)

104. Enoylglutaryl-ACP methyl ester reduction (EGLACPR)
   Enoylglutaryl-[acyl-carrier protein] methyl ester + H+ + NADPH => Glutaryl-ACP methyl ester + NADP+  (cytosol)
   Genes: x (530)

105. Enoylglutaryl-ACP methyl ester C-acyltransferase decarboxylating (KPIMD)
   Glutaryl-ACP methyl ester + H+ + Malonyl-[acyl-carrier protein] => Acyl carrier protein + CO2 + 3-Ketopimeloyl-ACP methyl ester  (cytosol)
   Genes: (x (100) or x (2451) or x (11034)) and (x (438) or x (6495) or x (10213) or x (11607) or x (14833))

106. 3-hydroxypimeloyl-[acp]-methyl-ester:NADP+oxidoreductase (R10120)
   H+ + NADPH + 3-Ketopimeloyl-ACP methyl ester <=> 3-Hydroxypimeloyl-ACP methyl ester + NADP+  (cytosol)
   Genes: ((x (148)) and (x (1549) or x (20243)) and (x (3370) or x (4638))) or (x (148))

107. 3-Hydroxypimeloyl-ACP methyl ester hydro-lyase (HPIMHL)
   3-Hydroxypimeloyl-ACP methyl ester => Enoylpimeloyl-[acyl-carrier protein] methyl ester + H2O  (cytosol)
   Genes: x (348)

108. Enoylpimeloyl-[ACP] methyl ester reductase (EPMEACPR), EC 1.3.1.10
   Enoylpimeloyl-[acyl-carrier protein] methyl ester + H+ + NADPH => NADP+ + Pimeloyl-[acyl-carrier protein] methyl ester  (cytosol)
   Genes: x (530)

109. Enoylpimeloyl-ACP methyl ester reduction (PIMR)
   Enoylpimeloyl-[acyl-carrier protein] methyl ester + H+ + NADPH => NADP+ + Pimeloyl-ACP methyl ester  (cytosol)
   Genes: x (530)

110. 3,4-Dihydroxy-2-butanone-4-phosphate synthase (DB4PS), EC 4.1.99.12
   D-Ribulose 5-phosphate => 3,4-dihydroxy-2-butanone 4-phosphate + Formate + H+  (cytosol)
   Genes: x (3278) or x (5208) or x (16291) or x (19566) or x (19567) or x (19568)

111. Riboflavin synthase (RBFSa), EC 2.5.1.78, 2.5.1.9
   4-(1-D-Ribitylamino)-5-aminouracil + 3,4-dihydroxy-2-butanone 4-phosphate => 6,7-Dimethyl-8-(1-D-ribityl)lumazine + 2 H2O + Phosphate  (cytosol)
   Genes: (x (765) or x (14701)) and (x (1086))

112. Riboflavin synthase (RBFSb), EC 2.5.1.9
   2 6,7-Dimethyl-8-(1-D-ribityl)lumazine => 4-(1-D-Ribitylamino)-5-aminouracil + Riboflavin  (cytosol)
   Genes: (x (765) or x (14701)) and (x (1086))

113. Riboflavin kinase (RBFK), EC 2.7.1.26
   ATP + Riboflavin => ADP + FMN + H+  (cytosol)
   Genes: (x (3451) or x (8427)) or (x (6) or x (15088))

114. FMN adenylyltransferase (FMNAT), EC 2.7.7.2
   ATP + FMN + H+ => FAD + Diphosphate  (cytosol)
   Genes: x (6) or x (15088)

115. FMN reductase (FMNRx2), EC 1.5.1.-, 1.5.1.38, 1.5.1.39
   FMN + H+ + NADPH => Reduced FMN + NADP+  (cytosol)
   Genes: (x (18371)) or (x (17314)) or ((x (2167) or x (12103)) and (x (275)))

116. FMN reductase (FMNRx), EC 1.5.1.-, 1.5.1.36, 1.5.1.39
   FMN + H+ + NADH => Reduced FMN + NAD+  (cytosol)
   Genes: (x (17314)) or (x (18371))

117. Flavin reductase (NAD) (FLVRx), EC 1.5.1.36, 1.5.1.41
   H+ + NADH + Riboflavin => NAD+ + Reduced riboflavin  (cytosol)
   Genes: x (18371)

118. GTP cyclohydrolase II (GTPCII)
   GTP + 3 H2O => 2 5 Diamino 6 hydroxy 4 5 phosphoribosylamino pyrimidine + Formate + 2 H+ + Diphosphate  (cytosol)
   Genes: x (3278) or x (5208) or x (16291) or x (19566) or x (19567) or x (19568)

119. Diaminohydroxyphosphoribosylaminopyrimidine deaminase (DHPPDA)
   2 5 Diamino 6 hydroxy 4 5 phosphoribosylamino pyrimidine + H2O + H+ => 5-Amino-6-(5-phosphoribosylamino)uracil + Ammonium  (cytosol)
   Genes: x (183) or x (14700)

120. 5-amino-6-(5-phosphoribosylamino)uracil reductase (APRAUR), EC 1.1.1.193
   5-Amino-6-(5-phosphoribosylamino)uracil + H+ + NADPH => 5-Amino-6-(5-phosphoribitylamino)uracil + NADP+  (cytosol)
   Genes: x (183) or x (14700)

121. Pyrimidine phosphatase (PMDPHT), EC 3.1.3.-, 3.1.3.104
   5-Amino-6-(5-phosphoribitylamino)uracil + H2O => 4-(1-D-Ribitylamino)-5-aminouracil + Phosphate  (cytosol)
   Genes: GAP

122. GTP cyclohydrolase II (25drapp) (GTPCII2), EC 3.5.4.25
   GTP + 3 H2O => 2,5-Diamino-6-(ribosylamino)-4-(3H)-pyrimidinone 5-phosphate + Formate + 2 H+ + Diphosphate  (cytosol)
   Genes: x (3278) or x (5208) or x (16291) or x (19566) or x (19567) or x (19568)

123. Diaminohydroxyphosphoribosylaminopryrimidine deaminase (25drapp) (DHPPDA2), EC 3.5.4.26
   2,5-Diamino-6-(ribosylamino)-4-(3H)-pyrimidinone 5-phosphate + H2O + H+ => 5-Amino-6-(5-phosphoribosylamino)uracil + Ammonium  (cytosol)
   Genes: x (183) or x (14700)

124. Nucleoside 5-triphosphatase RdgB (dhAPTP, dITP, XTP-specific) (EC 3.6.1.15) (rxn09011)
   DITP(4-) + H2O => dIDP|2-Deoxyinosine-5-diphosphate|2-Deoxyinosine 5-diphosphate + H+ + Phosphate  (cytosol)
   Genes: x (3032) or x (6173)

125. Nucleoside 5-triphosphatase RdgB (dhAPTP, dITP, XTP-specific) (EC 3.6.1.15) (rxn09012), EC 3.6.1.-
   H2O + XTP => H+ + Phosphate + XDP  (cytosol)
   Genes: x (3032) or x (6173)

126. adenylyl-molybdopterin:molybdatemolybdatetransferase(AMP-forming) (R09735)
   H+ + Molybdate + Adenylated molybdopterin => AMP + H2O + Molybdenum cofactor  (cytosol)
   Genes: x (2938) or x (6693)

127. Bis-molybdenum cofactor synthase (BMOCOS)
   Molybdenum cofactor + Adenylated molybdopterin => AMP + Bis-molybdenum cofactor + Copper  (cytosol)
   Genes: x (2938) or x (6693)

128. Dihydrolipoamide acyltransferase component of branched-chain alpha-keto acid dehydrogenase complex (EC 2.3.1.168) (R02662)
   Dihydrolipoamide + Isobutyryl-CoA <=> CoA + S-(2-Methylpropanoyl)-dihydrolipoamide|S-(2-Methylpropionyl)-dihydrolipoamide|[Dihydrolipoyllysine-residue (2-methylpropanoyl)tr... <Preview truncated at 128 characters>  (cytosol)
   Genes: x (2821)

129. prephenatecarboxy-lyase(3-[(4R)-4-hydroxycyclohexa-1,5-dien-1-yl]-2-oxopropanoate-forming) (R10934)
   Prephenate => 3-[(4R)-4-Hydroxycyclohexa-1,5-dien-1-yl]-2-oxopropanoate + CO2  (cytosol)
   Genes: x (2722) or x (9380)

130. NG,NG-dimethylarginine dimethylaminohydrolase 1 (EC 3.5.3.18) (R02513)
   H2O + NG,NG-Dimethyl-L-arginine|Nomega,Nomega-Dimethyl-L-arginine => L-Citrulline + Dimethylamine|(CH3)2NH|dimethylamine  (cytosol)
   Genes: x (2701) or x (9796) or x (18905)

131. Octaprenyl-hydroxybenzoate decarboxylase (OPHBDC), EC 4.1.1.98
   3-Octaprenyl-4-hydroxybenzoate + H+ => 2-Octaprenylphenol + CO2  (cytosol)
   Genes: x (2683)

132. 4 amino 5 hydroxymethyl 2 methylpyrimidine synthetase (AHMMPS_1)
   5-amino-1-(5-phospho-D-ribosyl)imidazole + H2O => 4-Amino-5-hydroxymethyl-2-methylpyrimidine + Glycolaldehyde + 0.5 O2 + Phosphate  (cytosol)
   Genes: x (2621) or x (8732)

133. Hydroxymethylpyrimidine kinase (ATP) (HMPK1), EC 2.7.1.49
   4-Amino-5-hydroxymethyl-2-methylpyrimidine + ATP => 4-Amino-2-methyl-5-phosphomethylpyrimidine + ADP + H+  (cytosol)
   Genes: (x (725) or x (1329)) or (x (725) or x (1329))

134. Phosphomethylpyrimidine kinase (PMPK), EC 2.7.4.7
   4-Amino-2-methyl-5-phosphomethylpyrimidine + ATP => 2-Methyl-4-amino-5-hydroxymethylpyrimidine diphosphate + ADP  (cytosol)
   Genes: (x (725) or x (1329)) or (x (725) or x (1329))

135. Thiamine-phosphate diphosphorylase (TMPPP), EC 2.5.1.3
   2-Methyl-4-amino-5-hydroxymethylpyrimidine diphosphate + 4-Methyl-5-(2-phosphoethyl)-thiazole + H+ => Diphosphate + Thiamin monophosphate  (cytosol)
   Genes: x (868)

136. Thiamine-phosphate kinase (TMPK), EC 2.7.4.16
   ATP + Thiamin monophosphate => ADP + Thiamine diphosphate  (cytosol)
   Genes: x (872)

137. 2-oxoglutarate decarboxylase (OXGDC2), EC 4.1.1.71
   2-Oxoglutarate + H+ + Thiamine diphosphate => CO2 + Succinate semialdehyde-thiamin diphosphate anion  (cytosol)
   Genes: x (2000)

138. Dihydroneopterin aldolase reversible (DHNPA2r), EC 4.1.2.25
   Dihydroneopterin <=> 6-hydroxymethyl dihydropterin + Glycolaldehyde  (cytosol)
   Genes: x (2073)

139. 6-hydroxymethyl-dihydropterin pyrophosphokinase (HPPK2), EC 2.7.6.3
   6-hydroxymethyl dihydropterin + ATP => 6-hydroxymethyl-dihydropterin pyrophosphate + AMP + H+  (cytosol)
   Genes: (x (2020)) or strain_GAP (189)

140. Dihydropteroate synthase (DHPS2), EC 2.5.1.15
   4-Aminobenzoate + 6-hydroxymethyl-dihydropterin pyrophosphate => Dihydropteroate + Diphosphate  (cytosol)
   Genes: (x (1941)) or strain_GAP (189)

141. Dihydrofolate synthase (DHFS), EC 6.3.2.12, 6.3.2.17
   ATP + Dihydropteroate + L-Glutamate => ADP + 7,8-Dihydrofolate + H+ + Phosphate  (cytosol)
   Genes: x (1155)

142. Dihydrofolate reductase (DHFR), EC 1.5.1.3
   7,8-Dihydrofolate + H+ + NADPH <=> NADP+ + 5,6,7,8-Tetrahydrofolate  (cytosol)
   Genes: x (1232) or x (5913) or x (17701) or x (18934) or x (19823)

143. Folate reductase (FOLR2), EC 1.5.1.3
   Folate + NADPH <=> 7,8-Dihydrofolate + NADP+  (cytosol)
   Genes: x (1232) or x (5913) or x (17701) or x (18934) or x (19823)

144. Decaprenyl-diphosphatase (DCPDP)
   (E,E,E,E,E,E,E,Z,Z) Decaprenyl diphosphate + H2O => (E,E,E,E,E,E,E,Z,Z) decaprenyl phosphate + H+ + Phosphate  (cytosol)
   Genes: x (257)

145. 1-Deoxy-D-xylulose kinase (DXYLK), EC 2.7.1
   ATP + 1-deoxy-D-xylulose => ADP + 1-deoxy-D-xylulose 5-phosphate + H+  (cytosol)
   Genes: x (2529)

146. Thiazole phosphate synthesis (THZPSN)
   ATP + L-Cysteine + 1-deoxy-D-xylulose 5-phosphate + L-Tyrosine => 4-Hydroxy-benzyl alcohol + 4-Methyl-5-(2-phosphoethyl)-thiazole + L-Alanine + AMP + CO2 + H2O + H+ + Diphosphate  (cytosol)
   Genes: x (106)

147. L-aspartate oxidase (ASPO1), EC 1.4.3.16, 1.4.3.2
   L-Aspartate + H2O + O2 => Hydrogen peroxide + Ammonium + Oxaloacetate  (cytosol)
   Genes: (x (2495) or x (18789) or x (18790) or x (18791)) or strain_GAP (137) or strain_GAP (176) or strain_GAP (440) or strain_GAP (423)

148. L-aspartate oxidase (ASPO3)
   L-Aspartate + Ubiquinone-8 => H+ + Iminoaspartate + Ubiquinol-8  (cytosol)
   Genes: (x (2495) or x (18789) or x (18790) or x (18791)) or strain_GAP (137) or strain_GAP (176) or strain_GAP (440) or strain_GAP (423)

149. L-aspartate oxidase (ASPO5), EC 1.5.99
   L-Aspartate + Fumarate => H+ + Iminoaspartate + Succinate  (cytosol)
   Genes: (x (2495) or x (18789) or x (18790) or x (18791)) or strain_GAP (137) or strain_GAP (176) or strain_GAP (440) or strain_GAP (423)

150. L-aspartate oxidase (ASPO6), EC 1.4.3.16
   L-Aspartate + O2 => Hydrogen peroxide + H+ + Iminoaspartate  (cytosol)
   Genes: (x (2495) or x (18789) or x (18790) or x (18791)) or strain_GAP (137) or strain_GAP (176) or strain_GAP (440) or strain_GAP (423)

151. Lipoate-ATP adenylate transferase (LIPATPT), EC 2.7.7.63, 6.3.1.20
   ATP + Lipoate => Lipoyl-AMP + Diphosphate  (cytosol)
   Genes: (x (2139) or x (12045)) or x (95)

152. Lipoyl-adenylate protein ligase (LIPAMPL)
   Lipoyl-AMP => AMP + Lipoate (protein bound)  (cytosol)
   Genes: (x (2139) or x (12045)) or x (95)

153. Lipoate-protein ligase A (R07771)
   Apoprotein + Lipoyl-AMP <=> AMP + H+ + Protein N6-(lipoyl)lysine  (cytosol)
   Genes: x (2139) or x (12045)

154. Pyridoxal 5  phsophate synthase (PYRIS)
   Glyceraldehyde 3-phosphate + L-Glutamine + Alpha-D-Ribose 5-phosphate => Pyridoxal 5-phosphate + Unknown 2  (cytosol)
   Genes: (x (2081) or x (13737) or x (14440) or x (18688)) and (x (1192) or x (19789) or x (19790))

155. Alkaline phosphatase (EC 3.1.3.1) (R03024)
   4-Nitrophenyl phosphate + H2O => 4-Nitrophenol|p-Nitrophenol|PNP|Niphen|4-Hydroxynitrobenzene + H+ + Phosphate  (cytosol)
   Genes: x (2028)

156. Thiamine diphosphokinase (TMDPK_1)
   ATP + Thiamin => AMP + Thiamine diphosphate  (cytosol)
   Genes: x (1987)

157. dihydrofolate:NAD+oxidoreductase (R02235)
   Folate + H+ + NADH => 7,8-Dihydrofolate + NAD+  (cytosol)
   Genes: x (19823)

158. Methylenetetrahydrofolate dehydrogenase (NADP) (MTHFD), EC 1.5.1.5
   5,10-Methylenetetrahydrofolate + NADP+ <=> 5,10-Methenyltetrahydrofolate + NADPH  (cytosol)
   Genes: x (197)

159. Methenyltetrahydrofolate cyclohydrolase (MTHFC), EC 1.5.1.15, 3.5.4.9
   H2O + 5,10-Methenyltetrahydrofolate <=> 10-Formyltetrahydrofolate + H+  (cytosol)
   Genes: x (197)

160. Formyltetrahydrofolate deformylase (FTHFD), EC 3.5.1.10
   10-Formyltetrahydrofolate + H2O => Formate + H+ + 5,6,7,8-Tetrahydrofolate  (cytosol)
   Genes: x (3356) or x (4694)

161. Methylenetetrahydrofolate dehydrogenase  NAD (MTHFD2i), EC 1.5.1.15
   5,10-Methylenetetrahydrofolate + NAD+ <=> 5,10-Methenyltetrahydrofolate + NADH  (cytosol)
   Genes: x (197)

162. Dihydroneopterin aldolase (DHNPA_1)
   Dihydroneopterin => 2 Amino 4 hydroxy 6 hydroxymethyl 7 8 dihydropteridine + Glycolaldehyde  (cytosol)
   Genes: x (1942)

163. 2-amino-4-hydroxy-6-hydroxymethyldihydropteridine diphosphokinase (HPPK)
   2 Amino 4 hydroxy 6 hydroxymethyl 7 8 dihydropteridine + ATP => 2 Amino 4 hydroxy 6 hydroxymethyl 7 8 dihydropteridine diphosphate + AMP + H+  (cytosol)
   Genes: x (2020)

164. Dihydropteroate synthase (FOLD3), EC 2.5.1.15
   2 Amino 4 hydroxy 6 hydroxymethyl 7 8 dihydropteridine diphosphate + 4-Aminobenzoate => Dihydropteroate + Diphosphate  (cytosol)
   Genes: x (1941) or x (19795)

165. S-adenosylmethione:2-demthylmenaquinone methyltransferase (menaquinone 8) (AMMQT8)
   2-Demethylmenaquinone 8 + S-Adenosyl-L-methionine + H+ => S-Adenosyl-L-homocysteine + Menaquinol 8  (cytosol)
   Genes: x (178)

166. 3-methyl-2-oxobutanoate hydroxymethyltransferase (MOHMT), EC 2.1.2.11
   3-Methyl-2-oxobutanoate + H2O + 5,10-Methylenetetrahydrofolate => 2-Dehydropantoate + 5,6,7,8-Tetrahydrofolate  (cytosol)
   Genes: x (176)

167. 2-dehydropantoate 2-reductase (DPR), EC 1.1.1.169
   2-Dehydropantoate + H+ + NADPH => NADP+ + (R)-Pantoate  (cytosol)
   Genes: x (1224)

168. Nicotinamidase (NNAM), EC 3.5.1.19
   H2O + Nicotinamide => Nicotinate + Ammonium  (cytosol)
   Genes: x (1622) or x (20277)

169. 4-amino-4-deoxychorismate synthase (ADCS), EC 2.6.1.85
   Chorismate + L-Glutamine => 4-amino-4-deoxychorismate + L-Glutamate  (cytosol)
   Genes: (x (1565) or x (1971)) and (x (1972)) or strain_GAP (189)

170. 4-aminobenzoate synthase (ADCL), EC 4.1.3.38
   4-amino-4-deoxychorismate => 4-Aminobenzoate + H+ + Pyruvate  (cytosol)
   Genes: (x (1940)) or x (1971) or x (1972) or strain_GAP (189)

171. Surfactin synthesis; unclear/pooled rxn (SURFACTIN)
   L-Aspartate + Iso C150 CoA + L-Glutamate + 4 L-Leucine + L-Valine => CoA + 6 H2O + Surfactin  (cytosol)
   Genes: x (1198) and (x (3486) or x (7697)) and (x (3117) or x (7126) or x (13235) or x (16028)) and x (3403) and (x (1057) or x (8340) or x (13407))

172. O-Phospho-4-hydroxy-L-threonine:2-oxoglutarate aminotransferase (OHPBAT), EC 2.6.1.52
   L-Glutamate + 2-Oxo-3-hydroxy-4-phosphobutanoate <=> 2-Oxoglutarate + O-Phospho-4-hydroxy-L-threonine  (cytosol)
   Genes: x (345)

173. Glutamate synthase (ferredoxin) (GLUSfx)
   2-Oxoglutarate + 2 Reduced ferredoxin + L-Glutamine + 2 H+ => 2 Oxidized ferredoxin + 2 L-Glutamate  (cytosol)
   Genes: x (3055)

174. 2-succinyl-5-enolpyruvyl-6-hydroxy-3-cyclohexene-1-carboxylate synthase (SEPHCHCS), EC 2.2.1.9
   2-Oxoglutarate + H+ + Isochorismate => 2-succinyl-5-enolpyruvyl-6-hydroxy-3-cyclohexene-1-carboxylate + CO2  (cytosol)
   Genes: x (2000)

175. 2 succinyl 6 hydroxy 2 4 cyclohexadiene 1 carboxylate synthase (2S6HCCi), EC 2.2.1.9, 2.5.1.64, 4.1.1.71
   2-Oxoglutarate + H+ + Isochorismate => 2-Succinyl-6-hydroxy-2,4-cyclohexadiene-1-carboxylate + CO2 + Pyruvate  (cytosol)
   Genes: x (2000) or x (14056)

176. O-succinylbenzoate-CoA synthase (SUCBZS), EC 4.2.1.113
   2-Succinyl-6-hydroxy-2,4-cyclohexadiene-1-carboxylate => H2O + O-Succinylbenzoate  (cytosol)
   Genes: x (794)

177. O-succinylbenzoate-CoA ligase (SUCBZL), EC 6.2.1.26
   ATP + CoA + O-Succinylbenzoate => AMP + Diphosphate + O-Succinylbenzoyl-CoA  (cytosol)
   Genes: x (1159) or x (2934) or x (7739) or x (8212) or x (19778)

178. 1,4-dihydroxy-2-napthoyl-CoA synthase (DHNCOAS)
   H+ + O-Succinylbenzoyl-CoA => 1,4-dihydroxy-2-napthoyl-CoA + H2O  (cytosol)
   Genes: x (429) or x (1866)

179. Naphthoate synthase (NPHS), EC 4.1.3.36
   O-Succinylbenzoyl-CoA => CoA + 1,4-Dihydroxy-2-naphthoate  (cytosol)
   Genes: x (429) or x (1866)

180. 2 oxoglutarate decarboxylase (OXGDC), EC 4.1.1.71
   2-Oxoglutarate + H+ => CO2 + Succinic semialdehyde  (cytosol)
   Genes: x (2000) or x (14056)

181. 4-Hydroxy-L-threonine synthase (4HTHRS), EC 4.2.3, 4.2.3.1
   H2O + O-Phospho-4-hydroxy-L-threonine => 4-Hydroxy-L-threonine + Phosphate  (cytosol)
   Genes: x (2652) or x (8003) or x (19461) or x (19462)

182. N-acetyl-alpha-D-glucosaminyl L-malate synthase (GLCNACAMS)
   L-Malate + UDP-N-acetyl-D-glucosamine => N-acetylglucosaminylmalate + H+ + UDP  (cytosol)
   Genes: x (1560)

183. Thiaminase (TMN), EC 3.5.99.2
   H2O + Thiamin => 4-Amino-5-hydroxymethyl-2-methylpyrimidine + 4-Methyl-5-(2-hydroxyethyl)-thiazole + H+  (cytosol)
   Genes: x (1499)

184. Hydroxyethylthiazole kinase (HETZK), EC 2.7.1.50
   4-Methyl-5-(2-hydroxyethyl)-thiazole + ATP => 4-Methyl-5-(2-phosphoethyl)-thiazole + ADP + H+  (cytosol)
   Genes: x (1650)

185. S-Formylglutathione hydralase (SFGTHi), EC 3.1.2.12
   S-Formylglutathione + H2O => Formate + Reduced glutathione + H+  (cytosol)
   Genes: (x (14540)) or (x (14540))

186. Glutathione hydralase (periplasmic) (GTHRDH_syn), EC 3.4.19, 3.4.19.13
   Reduced glutathione + H2O => Cys Gly + L-Glutamate  (cytosol)
   Genes: x (165)

187. 6-carboxy-5,6,7,8-tetrahydropterinammonia-lyase (R10002)
   6-Carboxy-5,6,7,8-tetrahydropterin | 6-Carboxytetrahydropterin => 7-deaza-7-carboxyguanine + Ammonium  (cytosol)
   Genes: x (1338)

188. 7-cyano-7-carbaguanine synthase (CCGS), EC 6.3.4.20
   ATP + 7-deaza-7-carboxyguanine + Ammonium => ADP + H2O + H+ + Phosphate + 7-cyano-7-carbaguanine  (cytosol)
   Genes: x (117)

189. 7-aminomethyl-7-carbaguanine:NADP+oxidoreductase (R07605)
   2 H+ + 2 NADPH + 7-cyano-7-carbaguanine => 7-Aminomethyl-7-carbaguanine + 2 NADP+  (cytosol)
   Genes: x (627)

190. Streptomycin 3"-adenylyltransferase (S3AdT)
   Streptomycin + ATP + H+ => 3"-Adenylylstreptomycin + Diphosphate  (cytosol)
   Genes: (x (12661) or x (14995)) or (x (12661) or x (14995)) or (x (12661) or x (14995)) or (x (12661) or x (14995)) or (x (12661) or x (14995))

191. Spectinomycin 3"-adenylyltransferase (Spt3AdT)
   Spectinomycin + ATP + H+ => 3-Adenylylspectinomycin + Diphosphate  (cytosol)
   Genes: (x (12661) or x (14995)) or (x (12661) or x (14995)) or (x (12661) or x (14995)) or (x (12661) or x (14995)) or (x (12661) or x (14995))

192. Pyridoxal-5-phosphate synthase (PLPS)
   Glyceraldehyde 3-phosphate + L-Glutamine + Alpha-D-Ribose 5-phosphate => L-Glutamate + 3 H2O + H+ + Phosphate + Pyridoxal 5-phosphate  (cytosol)
   Genes: (x (1192) or x (19789) or x (19790)) and (x (2081) or x (13737) or x (14440) or x (18688))

193. Pyridoxal 5-phosphate synthase (PYDXS), EC 4.3.3.6
   Glyceraldehyde 3-phosphate + L-Glutamine + D-Ribulose 5-phosphate => L-Glutamate + 3 H2O + H+ + Phosphate + Pyridoxal 5-phosphate  (cytosol)
   Genes: (x (1192) or x (19789) or x (19790)) and (x (2081) or x (13737) or x (14440) or x (18688))

194. Isochorismate synthase (ICHORS), EC 5.4.4.2
   Chorismate <=> Isochorismate  (cytosol)
   Genes: (x (1160) or x (19705)) or (x (1187))

195. Spore photoproduct lyase (EC 4.1.99.-) (SALSYN), EC 4.2.99.21
   Isochorismate => Pyruvate + Salicylate  (cytosol)
   Genes: x (644)

196. Isochorismatase (ICHORT), EC 3.3.2.1
   H2O + Isochorismate => 2,3-Dihydro-2,3-dihydroxybenzoate + Pyruvate  (cytosol)
   Genes: x (1263) or x (19866)

197. 2,3-dihydro-2,3-dihydroxybenzoate dehydrogenase (DHBD), EC 1.3.1.28
   2,3-Dihydro-2,3-dihydroxybenzoate + NAD+ <=> 2,3-Dihydroxybenzoate + H+ + NADH  (cytosol)
   Genes: x (148) or x (1623) or x (3043) or x (3465) or x (4305) or x (4454) or x (6823) or x (9632) or x (12012) or x (12646) or x (16237)

198. 2,3-dihydroxybenzoate adenylate synthase (DHBS), EC 2.7.7.58
   2,3-Dihydroxybenzoate + ATP + H+ => (2,3-Dihydroxybenzoyl)adenylate + Diphosphate  (cytosol)
   Genes: x (357)

199. THZSN
   L-Cysteine + 1-deoxy-D-xylulose + L-Tyrosine => 4-Hydroxy-benzyl alcohol + 4-Methyl-5-(2-hydroxyethyl)-thiazole + CO2 + H2O + H+ + Ammonium + Pyruvate  (cytosol)
   Genes: x (106)

200. Hydrolase Class   RXN R02973 (PNTEH), EC 3.5.1.92
   H2O + Pantetheine => Cysteamine + (R)-Pantothenate  (cytosol)
   Genes: x (1008) or x (2388) or x (9333)

201. Malonyl-ACP methyl ester C-acyltransferase decarboxylating (MALACPD)
   H+ + Malonyl-[acyl-carrier protein] + Malonyl-ACP methyl ester => Acyl carrier protein + CO2 + 3-Ketoglutaryl-ACP methyl ester  (cytosol)
   Genes: (x (100) or x (2451) or x (11034)) and (x (438) or x (6495) or x (10213) or x (11607) or x (14833))

202. Ferredoxin:NADP+oxidoreductase (FNOR), EC 1.18.1.2
   NADPH + 2 Oxidized ferredoxin|Oxidizedferredoxin => H+ + NADP+ + 2 Reduced ferredoxin|Reducedferredoxin  (cytosol)
   Genes: (x (958)) or (x (263))

203. (E)-4-hydroxy-3-methylbut-2-en-1-yl-diphosphate:oxidizedferredoxinoxidoreductase(hydrating) (R08689)
   2-C-methyl-D-erythritol 2,4-cyclodiphosphate + 2 Reduced ferredoxin|Reducedferredoxin => 1-hydroxy-2-methyl-2-(E)-butenyl 4-diphosphate + H2O + 2 Oxidized ferredoxin|Oxidizedferredoxin  (cytosol)
   Genes: x (1789) or x (17135) or x (18674)

204. 4-hydroxy-3-methylbut-2-enyl diphosphate reductase (EC 1.17.1.2) (R07219)
   1-hydroxy-2-methyl-2-(E)-butenyl 4-diphosphate + H+ + NADPH => Dimethylallyl diphosphate + H2O + NADP+  (cytosol)
   Genes: x (1181)